ATP-driven transport in an organism or community that the file does not name
Subsystem of SRR9274663.asm1 (Gibbons-Lab/2021_microbiome_course_data), a genome-scale metabolic model of an organism or community that the file does not name. It holds 10 reactions and 7 genes.
The model file names no subsystems; reactions are grouped by the subsystem or pathway that their identifiers have in BiGG, VMH, KEGG or MetaCyc, so a group may be only a fragment of its pathway.

- L-Arginine [extracellular space] + ATP [cytosol] + H2O [cytosol] -> ADP [cytosol] + L-Arginine [cytosol] + H+ [cytosol] + Phosphate [cytosol]. L-arginine transport via ABC system (EC 3.6.3.21), encoded by k141_11_117 or k141_23_50 or k141_37_12 or k141_42_101. Rhea 29879, 29880; MetaNetX MNXR95952.
- L-Asparagine [extracellular space] + ATP [cytosol] + H2O [cytosol] -> ADP [cytosol] + L-Asparagine [cytosol] + H+ [cytosol] + Phosphate [cytosol]. L-asparagine transport via ABC system, encoded by k141_11_117 or k141_37_12 or k141_42_101. MetaNetX MNXR96065.
- ATP [cytosol] + Glycine [extracellular space] + H2O [cytosol] -> ADP [cytosol] + Glycine [cytosol] + H+ [cytosol] + Phosphate [cytosol]. Glycine transport via ABC system, encoded by k141_11_117 or k141_37_12 or k141_42_101. MetaNetX MNXR100367.
- ATP [cytosol] + H2O [cytosol] + L-Lysine [extracellular space] -> ADP [cytosol] + H+ [cytosol] + L-Lysine [cytosol] + Phosphate [cytosol]. L-lysine transport via ABC system (EC 3.6.3.21), encoded by k141_11_117 or k141_37_12 or k141_42_101. Rhea 29887, 29888; MetaNetX MNXR101265.
- ATP [cytosol] + H2O [cytosol] + Sodium [extracellular space] -> ADP [cytosol] + H+ [cytosol] + Sodium [cytosol] + Phosphate [cytosol]. NAabc, encoded by k141_23_72 or k141_61_113.
- ATP [cytosol] + H2O [cytosol] + L-Phenylalanine [extracellular space] -> ADP [cytosol] + H+ [cytosol] + L-Phenylalanine [cytosol] + Phosphate [cytosol]. PHEabc, encoded by k141_11_117 or k141_37_12 or k141_42_101.
- ATP [cytosol] + H2O [cytosol] + L-Serine [extracellular space] -> ADP [cytosol] + H+ [cytosol] + Phosphate [cytosol] + L-Serine [cytosol]. L-serine transport via ABC system, encoded by k141_11_117 or k141_37_12 or k141_42_101. MetaNetX MNXR104351.
- ATP [cytosol] + H2O [cytosol] + L-Threonine [extracellular space] -> ADP [cytosol] + H+ [cytosol] + Phosphate [cytosol] + L-Threonine [cytosol]. L-threonine transport via ABC system, encoded by k141_11_117 or k141_37_12 or k141_42_101 or k141_5_184. MetaNetX MNXR104849.
- ATP [cytosol] + H2O [cytosol] + L-Tryptophan [extracellular space] -> ADP [cytosol] + H+ [cytosol] + Phosphate [cytosol] + L-Tryptophan [cytosol]. TRPabc, encoded by k141_11_117 or k141_37_12 or k141_42_101.
- ATP [cytosol] + H2O [cytosol] + L-Tyrosine [extracellular space] -> ADP [cytosol] + H+ [cytosol] + Phosphate [cytosol] + L-Tyrosine [cytosol]. TYRabc, encoded by k141_11_117 or k141_37_12 or k141_42_101.